# Sulfur cycle - Bacillus subtilis XF-1
KEGG pathway bsx01320
Organism: Bacillus subtilis XF-1 (Prokaryotes > Bacteria > Bacilli > Bacillus)
Projected from a reference pathway through KEGG orthologs, so not all of it need apply to this organism.
Class: Pathway map

Assimilatory sulfate reduction, sulfate => H2S (module M00176, complete in this genome)
1. Sulfate => Adenylyl sulfate. ATP + Sulfate <=> Diphosphate + Adenylyl sulfate (R00529, EC 2.7.7.4). Catalysed by sulfate adenylyltransferase: yitA (C663_1115), sat (C663_1603).
2. Adenylyl sulfate => 3'-Phosphoadenylyl sulfate. ATP + Adenylyl sulfate <=> ADP + 3'-Phosphoadenylyl sulfate (R00509, EC 2.7.1.25). Catalysed by adenylylsulfate kinase: yisZ (C663_1114), cysC (C663_1604).
3. 3'-Phosphoadenylyl sulfate => Sulfite. Thioredoxin + 3'-Phosphoadenylyl sulfate <=> Thioredoxin disulfide + Sulfite + Adenosine 3',5'-bisphosphate (R02021, EC 1.8.4.8). Catalysed by phosphoadenosine phosphosulfate reductase: yitB (C663_1116), cysH (C663_1601).
4. Sulfite => Hydrogen sulfide. Hydrogen sulfide + 3 NADP+ + 3 H2O <=> Sulfite + 3 NADPH + 3 H+ (R00858, EC 1.8.1.2). Catalysed by sulfite reductase (NADPH) flavoprotein alpha-component: cysJ (C663_3213); sulfite reductase (NADPH) hemoprotein beta-component: cysI (C663_3212).

Further reactions
  Hydrogen sulfide => L-Cysteine. O-Acetyl-L-serine + Hydrogen sulfide <=> L-Cysteine + Acetate (R00897, EC 2.5.1.47). Catalysed by cysteine synthase: cysK (C663_0074), ytkP (C663_2844).

Modules complete in this genome
  Cysteine biosynthesis, serine => cysteine (M00021)
  Assimilatory sulfate reduction, sulfate => H2S (M00176)
